KBase model GCF_000172635.2: Inorganic Ion Transport and Metabolism
Organism: Alteromonas macleodii ATCC 27126
3 reactions and 4 genes.
The model file names no subsystems; reactions are grouped by the subsystem or pathway that their identifiers have in BiGG, VMH, KEGG or MetaCyc, so a group may be only a fragment of its pathway.

1. phosphate-transporting ATPase (rxn05145_c0), EC 3.6.3.27, 3.A.1.7.-, 7.3.2.1
   H2O [cytosol] + ATP [cytosol] + Phosphate [extracellular space] <=> ADP [cytosol] + 2 Phosphate [cytosol] + H+ [cytosol]
   Genes: MASE_RS03630 and MASE_RS03635 and MASE_RS03010

2. sulfate-transporting ATPase (rxn05153_c0), EC 3.6.3.25
   H2O [cytosol] + ATP [cytosol] + Sulfate [extracellular space] => ADP [cytosol] + Phosphate [cytosol] + Sulfate [cytosol] + H+ [cytosol]
   Genes: MASE_RS08975

3. ATP phosphohydrolase (ferric-ion-transporting) (rxn05195_c0), EC 3.6.3.30, 7.2.2.e
   H2O [cytosol] + ATP [cytosol] + fe3 [extracellular space] => ADP [cytosol] + Phosphate [cytosol] + H+ [cytosol] + fe3 [cytosol]

Genes: MASE_RS03630, MASE_RS03635, MASE_RS03010, MASE_RS08975